One subsystem of AGORA2 Bacillus cereus MC67, a genome-scale metabolic model of Bacillus cereus MC67, version 2.01: 202 reactions and 88 genes (part 1 of 2).

1. 14-methyl-hexa-decanoyl-ACP[acyl-carrier-protein] transferase, EC 2.3.1.180
   14-methyl-hexa-decanoyl-ACP + CoA <-> acyl carrier protein + fa12coa,Anteiso-C17:0 CoA Anteisoheptadecanoyl-CoA  (cytosol)
   Genes: WP_002160730.1 or II3_RS18990

2. 2-methylbutanoyl-CoA[acyl-carrier-protein] transferase, EC 2.3.1.180
   2-methylbutanoyl-CoA(4-) + acyl carrier protein <-> 2-methylbutanoyl-ACP,2-methylbutyryl-ACP + CoA  (cytosol)
   Genes: II3_RS18990 or WP_002160730.1

3. 12-methyl-tetra-decanoyl-ACP[acyl-carrier-protein] transferase, EC 2.3.1.180
   12-methyl-tetra-decanoyl-ACP + CoA <-> acyl carrier protein + fa4coa,Anteiso-C15:0 CoA Anteisopentadecanoyl-CoA  (cytosol)
   Genes: WP_002160730.1 or II3_RS18990

4. 2-methylpropionyl-CoA[acyl-carrier-protein] transferase, EC 2.3.1.180
   acyl carrier protein + isobutyryl-CoA(4-) <-> 2-methylpropionyl-ACP,isobutyryl-ACP + CoA  (cytosol)
   Genes: WP_002160730.1 or II3_RS18990

5. 14-methyl-pentadecanoyl-ACP[acyl-carrier-protein] transferase, EC 2.3.1.180
   14-methyl-pentadecanoyl-ACP + CoA <-> acyl carrier protein + fa6coa,Iso-C16:0 CoA Isohexadecanoyl-CoA  (cytosol)
   Genes: II3_RS18990 or WP_002160730.1

6. 15-methyl-hexa-decanoyl-ACP[acyl-carrier-protein] transferase, EC 2.3.1.180
   15-methyl-hexa-decanoyl-ACP + CoA <-> acyl carrier protein + fa11coa, Iso-C17:0 CoA Isoheptadecanoyl-CoA  (cytosol)
   Genes: II3_RS18990 or WP_002160730.1

7. 13-methyl-tetra-decanoyl-ACP[acyl-carrier-protein] transferase, EC 2.3.1.180
   13-methyl-tetra-decanoyl-ACP + CoA <-> acyl carrier protein + fa3coa,Iso-C15:0 CoA Isopentadecanoyl-CoA  (cytosol)
   Genes: WP_002160730.1 or II3_RS18990

8. 12-methyl-tridecanoyl-ACP[acyl-carrier-protein] transferase, EC 2.3.1.180
   12-methyl-tridecanoyl-ACP + CoA <-> acyl carrier protein + fa1coa,Iso-C14:0 CoA Isotetradecanoyl-CoA  (cytosol)
   Genes: WP_002160730.1 or II3_RS18990

9. 3-methylbutanoyl-CoA[acyl-carrier-protein] transferase, EC 2.3.1.180
   acyl carrier protein + Isovaleryl-CoA <-> 3-methylbutanoyl-ACP,isovaleryl-ACP + CoA  (cytosol)
   Genes: WP_002160730.1 or II3_RS18990

10. hexadecanoyl-ACP[acyl-carrier-protein] transferase, EC 2.3.1.180
   CoA + Palmitoyl-ACP (n-C16:0ACP) <-> acyl carrier protein + Palmitoyl-CoA (n-C16:0CoA)  (cytosol)
   Genes: WP_002160730.1 or II3_RS18990

11. stearyl-ACP[acyl-carrier-protein] transferase, EC 2.3.1.180
   CoA + Octadecanoyl-ACP (n-C18:0ACP) <-> acyl carrier protein + Stearoyl-CoA (n-C18:0CoA)  (cytosol)
   Genes: WP_002160730.1 or II3_RS18990

12. tetradecanoyl-ACP[acyl-carrier-protein] transferase, EC 2.3.1.180
   CoA + Myristoyl-ACP (n-C14:0ACP) <-> acyl carrier protein + Tetradecanoyl-CoA (n-C14:0CoA)  (cytosol)
   Genes: WP_002160730.1 or II3_RS18990

13. myristoyl-1-acylglycerol-3-phosphate O-acyltransferase, EC 2.3.1.51
   1-tetradecanoyl-sn-glycerol 3-phosphate + Tetradecanoyl-CoA (n-C14:0CoA) -> CoA + 1,2-ditetradecanoyl-sn-glycerol 3-phosphate  (cytosol)
   Genes: WP_002158013.1 or II3_RS01030 or II3_RS09975 or WP_002159561.1

14. CDP-diacylglycerol synthetase (n-C14:0), EC 2.7.7.41
   CTP + H+ + 1,2-ditetradecanoyl-sn-glycerol 3-phosphate -> CDP-1,2-ditetradecanoylglycerol + Diphosphate  (cytosol)
   Genes: WP_002160739.1 or II3_RS19140

15. Phosphatidylglycerol synthase (n-C14:0), EC 2.7.8.5
   CDP-1,2-ditetradecanoylglycerol + Glycerol 3-phosphate -> CMP + H+ + Phosphatidylglycerophosphate (ditetradecanoyl, n-C14:0)  (cytosol)
   Genes: II3_RS19335 or WP_002160759.1

16. phosphatidylglycerol phosphate phosphatase (n-C14:0), EC 3.1.3.27
   H2O + Phosphatidylglycerophosphate (ditetradecanoyl, n-C14:0) -> Phosphatidylglycerol (ditetradecanoyl, n-C14:0) + phosphate  (cytosol)
   Genes: WP_002068093.1 or (II3_RS00725 or II3_RS05095 or II3_RS14470)

17. myristoyl-cardiolipin synthase, EC 2.7.8.-
   2 Phosphatidylglycerol (ditetradecanoyl, n-C14:0) <-> cardiolipin (tetratetradecanoyl, n-C14:0) + Glycerol  (cytosol)
   Genes: II3_RS11750 or II3_RS27365 or II3_RS03055 or WP_002162206.1 or II3_RS01785 or II3_RS08165 or II3_RS05675

18. palmitoyl-cardiolipin synthase, EC 2.7.8.-
   2 Phosphatidylglycerol (dihexadecanoyl, n-C16:0) <-> cardiolipin (tetrahexadecanoyl, n-C16:0) + Glycerol  (cytosol)
   Genes: II3_RS05675 or II3_RS08165 or II3_RS01785 or WP_002162206.1 or II3_RS03055 or II3_RS11750 or II3_RS27365

19. stearoyl-cardiolipin synthase, EC 2.7.8.-
   2 Phosphatidylglycerol (dioctadecanoyl, n-C18:0) <-> cardiolipin (tetraoctadecanoyl, n-C18:0) + Glycerol  (cytosol)
   Genes: II3_RS01785 or II3_RS08165 or II3_RS05675 or II3_RS11750 or II3_RS27365 or II3_RS03055 or WP_002162206.1

20. anteisopentadecanoyl-cardiolipin synthase, EC 2.7.8.-
   2 Phosphatidylglycerol (12-methyl-tetradecanoyl, anteiso-C15) <-> cardiolipin (12-methyl-tetradecanoyl, anteiso-C15) + Glycerol  (cytosol)
   Genes: II3_RS05675 or II3_RS08165 or II3_RS01785 or II3_RS03055 or WP_002162206.1 or II3_RS27365 or II3_RS11750

21. anteisoheptadecanoyl-cardiolipin synthase, EC 2.7.8.-
   2 Phosphatidylglycerol (14-methyl-hexadecanoyl, anteiso-C17) <-> cardiolipin (14-methyl-hexadecanoyl, anteiso-C17) + Glycerol  (cytosol)
   Genes: II3_RS01785 or II3_RS05675 or II3_RS08165 or II3_RS11750 or II3_RS27365 or II3_RS03055 or WP_002162206.1

22. isotetradecanoyl-cardiolipin synthase, EC 2.7.8.-
   2 Phosphatidylglycerol (12-methyltridecanoyl, iso-C14) <-> cardiolipin (12-methyl-tridecanoyl, iso-C14) + Glycerol  (cytosol)
   Genes: II3_RS05675 or II3_RS08165 or II3_RS01785 or II3_RS03055 or WP_002162206.1 or II3_RS27365 or II3_RS11750

23. isopentadecanoyl-cardiolipin synthase, EC 2.7.8.-
   2 Phosphatidylglycerol (13-methyltetradecanoyl, iso-C15) <-> cardiolipin (13-methyl-tetradecanoyl, iso-C15) + Glycerol  (cytosol)
   Genes: II3_RS03055 or WP_002162206.1 or II3_RS27365 or II3_RS11750 or II3_RS08165 or II3_RS05675 or II3_RS01785

24. isohexadecanoyl-cardiolipin synthase, EC 2.7.8.-
   2 Phosphatidylglycerol (14-methylpentadecanoyl, iso-C16) <-> cardiolipin (14-methyl-pentadecanoyl, iso-C16) + Glycerol  (cytosol)
   Genes: II3_RS01785 or II3_RS08165 or II3_RS05675 or II3_RS11750 or II3_RS27365 or II3_RS03055 or WP_002162206.1

25. isoheptadecanoyl-cardiolipin synthase, EC 2.7.8.-
   2 Phosphatidylglycerol (15-methyl-hexadecanoyl, iso-C17) <-> cardiolipin (15-methyl-hexadecanoyl, iso-C17) + Glycerol  (cytosol)
   Genes: II3_RS05675 or II3_RS08165 or II3_RS01785 or WP_002162206.1 or II3_RS03055 or II3_RS27365 or II3_RS11750

26. Glycerol Kinase, EC 2.7.1.30
   ATP + Glycerol -> ADP + Glycerol 3-phosphate + H+  (cytosol)
   Genes: II3_RS06455 or WP_002159019.1

27. glycerol-3-phosphate acyltransferase (C12:0), EC 2.3.1.15
   Dodecanoyl-ACP (n-C12:0ACP) + Glycerol 3-phosphate -> 1-acyl-sn-glycerol 3-phosphate(2-) + acyl carrier protein  (cytosol)
   Genes: (WP_002109931.1_B or WP_002160929.1 or WP_002109931.1_A) or (II3_RS20385 and II3_RS18985)

28. 1-tetradecanoyl-sn-glycerol 3-phosphate O-acyltransferase (n-C12:0), EC 2.3.1.51
   1-acyl-sn-glycerol 3-phosphate(2-) + Dodecanoyl-ACP (n-C12:0ACP) -> acyl carrier protein + 1,2-didodecanoyl-sn-glycerol 3-phosphate  (cytosol)
   Genes: WP_002159561.1 or II3_RS09975 or II3_RS01030 or WP_002158013.1

29. CDP-diacylglycerol synthetase (n-C12:0), EC 2.7.7.41
   CTP + H+ + 1,2-didodecanoyl-sn-glycerol 3-phosphate -> CDP-1,2-didodecanoylglycerol + Diphosphate  (cytosol)
   Genes: WP_002160739.1 or II3_RS19140

30. Phosphatidylglycerol synthase (n-C12:0), EC 2.7.8.5
   CDP-1,2-didodecanoylglycerol + Glycerol 3-phosphate -> CMP + H+ + Phosphatidylglycerophosphate (didodecanoyl, n-C12:0)  (cytosol)
   Genes: II3_RS19335 or WP_002160759.1

31. phosphatidylglycerol phosphate phosphatase (n-C14:0), EC 3.1.3.27
   H2O + Phosphatidylglycerophosphate (didodecanoyl, n-C12:0) -> Phosphatidylglycerol (didodecanoyl, n-C12:0) + phosphate  (cytosol)
   Genes: WP_002068093.1 or (II3_RS00725 or II3_RS05095 or II3_RS14470)

32. Phosphatidylserine syntase (n-C12:0), EC 2.7.8.8
   CDP-1,2-didodecanoylglycerol + L-serine -> CMP + H+ + phosphatidylserine (didodecanoyl, n-C12:0)  (cytosol)
   Genes: II3_RS04450 or WP_002158661.1 or II3_RS24495 or WP_002161647.1

33. Phosphatidylserine decarboxylase (n-C12:0), EC 4.1.1.65
   H+ + phosphatidylserine (didodecanoyl, n-C12:0) -> CO2 + phosphatidylethanolamine (didodecanoyl, n-C12:0)  (cytosol)
   Genes: WP_002160430.1 or II3_RS16495

34. Lysophospholipase L1 (2-acylglycerophosphotidate, n-C12:0), EC 3.1.1.5
   1-acyl-sn-glycerol 3-phosphate(2-) + H2O -> laurate + Glycerol 3-phosphate + H+  (cytosol)
   Genes: II3_RS02825 or II3_RS14480

35. glycerol-3-phosphate acyltransferase (C14:0), EC 2.3.1.15
   Glycerol 3-phosphate + Myristoyl-ACP (n-C14:0ACP) -> 1-tetradecanoyl-sn-glycerol 3-phosphate + acyl carrier protein  (cytosol)
   Genes: (WP_002160929.1 or WP_002109931.1_A or WP_002109931.1_B) or (II3_RS20385 and II3_RS18985)

36. 1-tetradecanoyl-sn-glycerol 3-phosphate O-acyltransferase (n-C14:0), EC 2.3.1.51
   1-tetradecanoyl-sn-glycerol 3-phosphate + Myristoyl-ACP (n-C14:0ACP) -> acyl carrier protein + 1,2-ditetradecanoyl-sn-glycerol 3-phosphate  (cytosol)
   Genes: WP_002158013.1 or WP_002159561.1 or II3_RS01030 or II3_RS09975

37. Lysophospholipase L1 (2-acylglycerophosphotidate, n-C14:0), EC 3.1.1.5
   1-tetradecanoyl-sn-glycerol 3-phosphate + H2O -> Glycerol 3-phosphate + H+ + tetradecanoate (n-C14:0)  (cytosol)
   Genes: II3_RS14480 or II3_RS02825

38. glycerol-3-phosphate acyltransferase (C14:1), EC 2.3.1.15
   Glycerol 3-phosphate + cis-tetradec-7-enoyl-[acyl-carrier protein] (n-C14:1) -> 1-tetradec-7-enoyl-sn-glycerol 3-phosphate + acyl carrier protein  (cytosol)
   Genes: (WP_002109931.1_B or WP_002160929.1 or WP_002109931.1_A) or (II3_RS20385 and II3_RS18985)

39. 1-tetradec-7-enoyl-sn-glycerol 3-phosphate O-acyltransferase (n-C14:1), EC 2.3.1.51
   1-tetradec-7-enoyl-sn-glycerol 3-phosphate + cis-tetradec-7-enoyl-[acyl-carrier protein] (n-C14:1) -> acyl carrier protein + 1,2-ditetradec-7-enoyl-sn-glycerol 3-phosphate  (cytosol)
   Genes: WP_002159561.1 or II3_RS09975 or II3_RS01030 or WP_002158013.1

40. CDP-diacylglycerol synthetase (n-C14:1), EC 2.7.7.41
   CTP + H+ + 1,2-ditetradec-7-enoyl-sn-glycerol 3-phosphate -> CDP-1,2-ditetradec-7-enoylglycerol + Diphosphate  (cytosol)
   Genes: WP_002160739.1 or II3_RS19140

41. Phosphatidylglycerol synthase (n-C14:1), EC 2.7.8.5
   CDP-1,2-ditetradec-7-enoylglycerol + Glycerol 3-phosphate -> CMP + H+ + Phosphatidylglycerophosphate (ditetradec-7-enoyl, n-C14:1)  (cytosol)
   Genes: II3_RS19335 or WP_002160759.1

42. phosphatidylglycerol phosphate phosphatase (n-C14:1), EC 3.1.3.27
   H2O + Phosphatidylglycerophosphate (ditetradec-7-enoyl, n-C14:1) -> Phosphatidylglycerol (ditetradec-7-enoyl, n-C14:1) + phosphate  (cytosol)
   Genes: WP_002068093.1 or (II3_RS00725 or II3_RS14470 or II3_RS05095)

43. Phosphatidylserine syntase (n-C14:1), EC 2.7.8.8
   CDP-1,2-ditetradec-7-enoylglycerol + L-serine -> CMP + H+ + phosphatidylserine (ditetradec-7-enoyl, n-C14:1)  (cytosol)
   Genes: II3_RS04450 or WP_002158661.1 or II3_RS24495 or WP_002161647.1

44. Phosphatidylserine decarboxylase (n-C14:1), EC 4.1.1.65
   H+ + phosphatidylserine (ditetradec-7-enoyl, n-C14:1) -> CO2 + phosphatidylethanolamine (ditetradec-7-enoyl, n-C14:1)  (cytosol)
   Genes: II3_RS16495 or WP_002160430.1

45. Lysophospholipase L1 (2-acylglycerophosphotidate, n-C14:1), EC 3.1.1.5
   1-tetradec-7-enoyl-sn-glycerol 3-phosphate + H2O -> Glycerol 3-phosphate + H+ + tetradecenoate (n-C14:1)  (cytosol)
   Genes: II3_RS02825 or II3_RS14480

46. glycerol-3-phosphate acyltransferase (C16:0), EC 2.3.1.15
   Glycerol 3-phosphate + Palmitoyl-ACP (n-C16:0ACP) -> 1-hexadecanoyl-sn-glycerol 3-phosphate + acyl carrier protein  (cytosol)
   Genes: (WP_002160929.1 or WP_002109931.1_A or WP_002109931.1_B) or (II3_RS18985 and II3_RS20385)

47. palmitoyl-1-acylglycerol-3-phosphate O-acyltransferase, EC 2.3.1.51
   1-hexadecanoyl-sn-glycerol 3-phosphate + Palmitoyl-CoA (n-C16:0CoA) -> CoA + 1,2-dihexadecanoyl-sn-glycerol 3-phosphate  (cytosol)
   Genes: WP_002159561.1 or II3_RS01030 or II3_RS09975 or WP_002158013.1

48. CDP-diacylglycerol synthetase (n-C16:0), EC 2.7.7.41
   CTP + H+ + 1,2-dihexadecanoyl-sn-glycerol 3-phosphate -> CDP-1,2-dihexadecanoylglycerol + Diphosphate  (cytosol)
   Genes: II3_RS19140 or WP_002160739.1

49. Phosphatidylglycerol synthase (n-C16:0), EC 2.7.8.5
   CDP-1,2-dihexadecanoylglycerol + Glycerol 3-phosphate -> CMP + H+ + Phosphatidylglycerophosphate (dihexadecanoyl, n-C16:0)  (cytosol)
   Genes: WP_002160759.1 or II3_RS19335

50. phosphatidylglycerol phosphate phosphatase (n-C16:0), EC 3.1.3.27
   H2O + Phosphatidylglycerophosphate (dihexadecanoyl, n-C16:0) -> Phosphatidylglycerol (dihexadecanoyl, n-C16:0) + phosphate  (cytosol)
   Genes: WP_002068093.1 or (II3_RS05095 or II3_RS14470 or II3_RS00725)

51. Phosphatidylserine syntase (n-C16:0), EC 2.7.8.8
   CDP-1,2-dihexadecanoylglycerol + L-serine -> CMP + H+ + phosphatidylserine (dihexadecanoyl, n-C16:0)  (cytosol)
   Genes: II3_RS04450 or WP_002158661.1 or II3_RS24495 or WP_002161647.1

52. Phosphatidylserine decarboxylase (n-C16:0), EC 4.1.1.65
   H+ + phosphatidylserine (dihexadecanoyl, n-C16:0) -> CO2 + phosphatidylethanolamine (dihexadecanoyl, n-C16:0)  (cytosol)
   Genes: II3_RS16495 or WP_002160430.1

53. 1-hexadecanoyl-sn-glycerol 3-phosphate O-acyltransferase (n-C16:0), EC 2.3.1.51
   1-hexadecanoyl-sn-glycerol 3-phosphate + Palmitoyl-ACP (n-C16:0ACP) -> acyl carrier protein + 1,2-dihexadecanoyl-sn-glycerol 3-phosphate  (cytosol)
   Genes: WP_002158013.1 or II3_RS01030 or II3_RS09975 or WP_002159561.1

54. Lysophospholipase L1 (2-acylglycerophosphotidate, n-C16:0), EC 3.1.1.5
   1-hexadecanoyl-sn-glycerol 3-phosphate + H2O -> Glycerol 3-phosphate + H+ + Hexadecanoate (n-C16:0)  (cytosol)
   Genes: II3_RS02825 or II3_RS14480

55. glycerol-3-phosphate acyltransferase (C16:1), EC 2.3.1.15
   Glycerol 3-phosphate + cis-hexadec-9-enoyl-[acyl-carrier protein] (n-C16:1) -> 1-hexadec-9-enoyl-sn-glycerol 3-phosphate + acyl carrier protein  (cytosol)
   Genes: (WP_002109931.1_A or WP_002160929.1 or WP_002109931.1_B) or (II3_RS18985 and II3_RS20385)

56. 1-hexadec-7-enoyl-sn-glycerol 3-phosphate O-acyltransferase (n-C16:1), EC 2.3.1.51
   1-hexadec-9-enoyl-sn-glycerol 3-phosphate + cis-hexadec-9-enoyl-[acyl-carrier protein] (n-C16:1) -> acyl carrier protein + 1,2-dihexadec-9-enoyl-sn-glycerol 3-phosphate  (cytosol)
   Genes: II3_RS09975 or II3_RS01030 or WP_002159561.1 or WP_002158013.1

57. CDP-diacylglycerol synthetase (n-C16:1), EC 2.7.7.41
   CTP + H+ + 1,2-dihexadec-9-enoyl-sn-glycerol 3-phosphate -> CDP-1,2-dihexadec-9-enoylglycerol + Diphosphate  (cytosol)
   Genes: WP_002160739.1 or II3_RS19140

58. Phosphatidylglycerol synthase (n-C16:1), EC 2.7.8.5
   CDP-1,2-dihexadec-9-enoylglycerol + Glycerol 3-phosphate -> CMP + H+ + Phosphatidylglycerophosphate (dihexadec-9-enoyl, n-C16:1)  (cytosol)
   Genes: WP_002160759.1 or II3_RS19335

59. phosphatidylglycerol phosphate phosphatase (n-C16:1), EC 3.1.3.27
   H2O + Phosphatidylglycerophosphate (dihexadec-9-enoyl, n-C16:1) -> Phosphatidylglycerol (dihexadec-9-enoyl, n-C16:1) + phosphate  (cytosol)
   Genes: WP_002068093.1 or (II3_RS00725 or II3_RS05095 or II3_RS14470)

60. Phosphatidylserine syntase (n-C16:1), EC 2.7.8.8
   CDP-1,2-dihexadec-9-enoylglycerol + L-serine -> CMP + H+ + phosphatidylserine (dihexadec-9-enoyl, n-C16:1)  (cytosol)
   Genes: WP_002158661.1 or WP_002161647.1 or II3_RS24495 or II3_RS04450

61. Phosphatidylserine decarboxylase (n-C16:1), EC 4.1.1.65
   H+ + phosphatidylserine (dihexadec-9-enoyl, n-C16:1) -> CO2 + phosphatidylethanolamine (dihexadec-9enoyl, n-C16:1)  (cytosol)
   Genes: II3_RS16495 or WP_002160430.1

62. Lysophospholipase L1 (2-acylglycerophosphotidate, n-C16:1), EC 3.1.1.5
   1-hexadec-9-enoyl-sn-glycerol 3-phosphate + H2O -> Glycerol 3-phosphate + H+ + Hexadecenoate (n-C16:1)  (cytosol)
   Genes: II3_RS14480 or II3_RS02825

63. glycerol-3-phosphate acyltransferase (C18:0), EC 2.3.1.15
   Glycerol 3-phosphate + Octadecanoyl-ACP (n-C18:0ACP) -> 1-octadecanoyl-sn-glycerol 3-phosphate + acyl carrier protein  (cytosol)
   Genes: (WP_002109931.1_B or WP_002109931.1_A or WP_002160929.1) or (II3_RS20385 and II3_RS18985)

64. stearoyl-1-acylglycerol-3-phosphate O-acyltransferase, EC 2.3.1.51
   1-octadecanoyl-sn-glycerol 3-phosphate + Stearoyl-CoA (n-C18:0CoA) -> CoA + 1,2-dioctadecanoyl-sn-glycerol 3-phosphate  (cytosol)
   Genes: WP_002158013.1 or II3_RS01030 or II3_RS09975 or WP_002159561.1

65. CDP-diacylglycerol synthetase (n-C18:0), EC 2.7.7.41
   CTP + H+ + 1,2-dioctadecanoyl-sn-glycerol 3-phosphate -> CDP-1,2-dioctadecanoylglycerol + Diphosphate  (cytosol)
   Genes: II3_RS19140 or WP_002160739.1

66. Phosphatidylglycerol synthase (n-C18:0), EC 2.7.8.5
   CDP-1,2-dioctadecanoylglycerol + Glycerol 3-phosphate -> CMP + H+ + Phosphatidylglycerophosphate (dioctadecanoyl, n-C18:0)  (cytosol)
   Genes: II3_RS19335 or WP_002160759.1

67. phosphatidylglycerol phosphate phosphatase (n-C18:0), EC 3.1.3.27
   H2O + Phosphatidylglycerophosphate (dioctadecanoyl, n-C18:0) -> Phosphatidylglycerol (dioctadecanoyl, n-C18:0) + phosphate  (cytosol)
   Genes: WP_002068093.1 or (II3_RS14470 or II3_RS05095 or II3_RS00725)

68. Phosphatidylserine syntase (n-C18:0), EC 2.7.8.8
   CDP-1,2-dioctadecanoylglycerol + L-serine -> CMP + H+ + phosphatidylserine (dioctadecanoyl, n-C18:0)  (cytosol)
   Genes: II3_RS04450 or WP_002161647.1 or II3_RS24495 or WP_002158661.1

69. Phosphatidylserine decarboxylase (n-C18:0), EC 4.1.1.65
   H+ + phosphatidylserine (dioctadecanoyl, n-C18:0) -> CO2 + phosphatidylethanolamine (dioctadecanoyl, n-C18:0)  (cytosol)
   Genes: II3_RS16495 or WP_002160430.1

70. Phosphatidate phosphatase (n-C18:0), EC 3.1.3.4
   H2O + 1,2-dioctadecanoyl-sn-glycerol 3-phosphate -> 1,2-Diacyl-sn-glycerol (dioctadecanoyl, n-C18:0) + phosphate  (cytosol)

71. diacylglycerol kinase (n-C18:0), EC 2.7.1.107
   1,2-Diacyl-sn-glycerol (dioctadecanoyl, n-C18:0) + ATP -> ADP + H+ + 1,2-dioctadecanoyl-sn-glycerol 3-phosphate  (cytosol)
   Genes: WP_002159296.1 or WP_002010051.1 or II3_RS16675 or WP_002160448.1

72. 1-octadecanoyl-sn-glycerol 3-phosphate O-acyltransferase (n-C18:0), EC 2.3.1.51
   1-octadecanoyl-sn-glycerol 3-phosphate + Octadecanoyl-ACP (n-C18:0ACP) -> acyl carrier protein + 1,2-dioctadecanoyl-sn-glycerol 3-phosphate  (cytosol)
   Genes: WP_002159561.1 or II3_RS01030 or II3_RS09975 or WP_002158013.1

73. Lysophospholipase L1 (2-acylglycerophosphotidate, n-C18:0), EC 3.1.1.5
   1-octadecanoyl-sn-glycerol 3-phosphate + H2O -> Glycerol 3-phosphate + H+ + octadecanoate (n-C18:0)  (cytosol)
   Genes: II3_RS14480 or II3_RS02825

74. glycerol-3-phosphate acyltransferase (C18:1), EC 2.3.1.15
   Glycerol 3-phosphate + cis-octadec-11-enoyl-[acyl-carrier protein] (n-C18:1) -> 1-octadec-11-enoyl-sn-glycerol 3-phosphate + acyl carrier protein  (cytosol)
   Genes: (WP_002109931.1_B or WP_002109931.1_A or WP_002160929.1) or (II3_RS20385 and II3_RS18985)

75. 1-octadec-7-enoyl-sn-glycerol 3-phosphate O-acyltransferase (n-C18:1), EC 2.3.1.51
   1-octadec-11-enoyl-sn-glycerol 3-phosphate + cis-octadec-11-enoyl-[acyl-carrier protein] (n-C18:1) -> acyl carrier protein + 1,2-dioctadec-11-enoyl-sn-glycerol 3-phosphate  (cytosol)
   Genes: WP_002158013.1 or II3_RS01030 or II3_RS09975 or WP_002159561.1

76. CDP-diacylglycerol synthetase (n-C18:1), EC 2.7.7.41
   CTP + H+ + 1,2-dioctadec-11-enoyl-sn-glycerol 3-phosphate -> CDP-1,2-dioctadec-11-enoylglycerol + Diphosphate  (cytosol)
   Genes: II3_RS19140 or WP_002160739.1

77. Phosphatidylglycerol synthase (n-C18:1), EC 2.7.8.5
   CDP-1,2-dioctadec-11-enoylglycerol + Glycerol 3-phosphate -> CMP + H+ + Phosphatidylglycerophosphate (dioctadec-11-enoyl, n-C18:1)  (cytosol)
   Genes: WP_002160759.1 or II3_RS19335

78. phosphatidylglycerol phosphate phosphatase (n-C18:1), EC 3.1.3.27
   H2O + Phosphatidylglycerophosphate (dioctadec-11-enoyl, n-C18:1) -> Phosphatidylglycerol (dioctadec-11-enoyl, n-C18:1) + phosphate  (cytosol)
   Genes: WP_002068093.1 or (II3_RS00725 or II3_RS05095 or II3_RS14470)

79. Phosphatidylserine syntase (n-C18:1), EC 2.7.8.8
   CDP-1,2-dioctadec-11-enoylglycerol + L-serine -> CMP + H+ + phosphatidylserine (dioctadec-11-enoyl, n-C18:1)  (cytosol)
   Genes: II3_RS04450 or WP_002158661.1 or II3_RS24495 or WP_002161647.1

80. Phosphatidylserine decarboxylase (n-C18:1), EC 4.1.1.65
   H+ + phosphatidylserine (dioctadec-11-enoyl, n-C18:1) -> CO2 + phosphatidylethanolamine (dioctadec-11-enoyl, n-C18:1)  (cytosol)
   Genes: WP_002160430.1 or II3_RS16495

81. Lysophospholipase L1 (2-acylglycerophosphotidate, n-C18:1), EC 3.1.1.5
   1-octadec-11-enoyl-sn-glycerol 3-phosphate + H2O -> Glycerol 3-phosphate + H+ + octadecenoate (n-C18:1)  (cytosol)
   Genes: II3_RS14480 or II3_RS02825

82. anteisopentadecanoyl-glycerol-3-phosphate O-acyltransferase, EC 2.3.1.15
   fa4coa,Anteiso-C15:0 CoA Anteisopentadecanoyl-CoA + Glycerol 3-phosphate + H+ -> 1-anteisopentadecanoyl-sn-glycerol 3-phosphate (12-methyl-tetradecanoyl, anteiso-C15) + CoA  (cytosol)
   Genes: (WP_002109931.1_A or WP_002160929.1 or WP_002109931.1_B) or (II3_RS20385 and II3_RS18985)

83. anteisopentadecanoyl-1-acylglycerol-3-phosphate O-acyltransferase, EC 2.3.1.51
   1-anteisopentadecanoyl-sn-glycerol 3-phosphate (12-methyl-tetradecanoyl, anteiso-C15) + fa4coa,Anteiso-C15:0 CoA Anteisopentadecanoyl-CoA -> CoA + H+ + 1,2-dianteisopentadecanoyl-sn-glycerol 3-phosphate (12-methyl-tetradecanoyl, anteiso-C15)  (cytosol)
   Genes: WP_002159561.1 or II3_RS09975 or II3_RS01030 or WP_002158013.1

84. anteisopentadecanoyl-phosphatidate cytidylyltransferase, EC 2.7.7.41
   CTP + H+ + 1,2-dianteisopentadecanoyl-sn-glycerol 3-phosphate (12-methyl-tetradecanoyl, anteiso-C15) -> CDP-1,2-dianteisopentadecanoylglycerol (12-methyl-tetradecanoyl, anteiso-C15) + Diphosphate  (cytosol)
   Genes: WP_002160739.1 or II3_RS19140

85. anteisopentadecanoyl-CDPdiacylglycerolsn-glycerol-3-phosphate 3-phosphatidyltransferase, EC 2.7.8.5
   CDP-1,2-dianteisopentadecanoylglycerol (12-methyl-tetradecanoyl, anteiso-C15) + Glycerol 3-phosphate -> CMP + H+ + Phosphatidylglycerophosphate (12-methyl-tetradecanoyl, anteiso-C15)  (cytosol)
   Genes: WP_002160759.1 or II3_RS19335

86. anteisopentadecanoyl-Phosphatidylglycerophosphate phosphohydrolase, EC 3.1.3.27
   H2O + Phosphatidylglycerophosphate (12-methyl-tetradecanoyl, anteiso-C15) -> Phosphatidylglycerol (12-methyl-tetradecanoyl, anteiso-C15) + phosphate  (cytosol)
   Genes: WP_002068093.1 or (II3_RS00725 or II3_RS05095 or II3_RS14470)

87. anteisopentadecanoyl-CDPdiacylglycerol-serine O-phosphatidyltransferase, EC 2.7.8.8
   CDP-1,2-dianteisopentadecanoylglycerol (12-methyl-tetradecanoyl, anteiso-C15) + L-serine -> CMP + H+ + Phosphatidylserine (12-methyl-tetradecanoyl, anteiso-C15)  (cytosol)
   Genes: II3_RS04450 or WP_002158661.1 or WP_002161647.1 or II3_RS24495

88. anteisopentadecanoyl-phosphatidylserine decarboxylase, EC 4.1.1.65
   H+ + Phosphatidylserine (12-methyl-tetradecanoyl, anteiso-C15) -> CO2 + Phosphatidylethanolamine (12-methyl-tetradecanoyl, anteiso-C15)  (cytosol)
   Genes: WP_002160430.1 or II3_RS16495

89. anteisoheptadecanoyl-glycerol-3-phosphate O-acyltransferase, EC 2.3.1.15
   fa12coa,Anteiso-C17:0 CoA Anteisoheptadecanoyl-CoA + Glycerol 3-phosphate -> 1-anteisoheptadecanoyl-sn-glycerol 3-phosphate (14-methyl-hexadecanoyl, anteiso-C17) + CoA  (cytosol)
   Genes: (WP_002109931.1_B or WP_002109931.1_A or WP_002160929.1) or (II3_RS20385 and II3_RS18985)

90. anteisoheptadecanoyl-1-acylglycerol-3-phosphate O-acyltransferase, EC 2.3.1.51
   1-anteisoheptadecanoyl-sn-glycerol 3-phosphate (14-methyl-hexadecanoyl, anteiso-C17) + fa12coa,Anteiso-C17:0 CoA Anteisoheptadecanoyl-CoA -> CoA + 1,2-dianteisoheptadecanoyl-sn-glycerol 3-phosphate (14-methyl-hexadecanoyl, anteiso-C17)  (cytosol)
   Genes: WP_002159561.1 or II3_RS09975 or II3_RS01030 or WP_002158013.1

91. anteisoheptadecanoyl-phosphatidate cytidylyltransferase, EC 2.7.7.41
   CTP + H+ + 1,2-dianteisoheptadecanoyl-sn-glycerol 3-phosphate (14-methyl-hexadecanoyl, anteiso-C17) -> CDP-1,2-dianteisoheptadecanoylglycerol (14-methyl-hexadecanoyl, anteiso-C17) + Diphosphate  (cytosol)
   Genes: WP_002160739.1 or II3_RS19140

92. anteisoheptadecanoyl-CDPdiacylglycerolsn-glycerol-3-phosphate 3-phosphatidyltransferase, EC 2.7.8.5
   CDP-1,2-dianteisoheptadecanoylglycerol (14-methyl-hexadecanoyl, anteiso-C17) + Glycerol 3-phosphate -> CMP + H+ + Phosphatidylglycerophosphate (14-methyl-hexadecanoyl, anteiso-C17)  (cytosol)
   Genes: WP_002160759.1 or II3_RS19335

93. anteisoheptadecanoyl-Phosphatidylglycerophosphate phosphohydrolase, EC 3.1.3.27
   H2O + Phosphatidylglycerophosphate (14-methyl-hexadecanoyl, anteiso-C17) -> Phosphatidylglycerol (14-methyl-hexadecanoyl, anteiso-C17) + phosphate  (cytosol)
   Genes: WP_002068093.1 or (II3_RS14470 or II3_RS05095 or II3_RS00725)

94. anteisoheptadecanoyl-CDPdiacylglycerol-serine O-phosphatidyltransferase, EC 2.7.8.8
   CDP-1,2-dianteisoheptadecanoylglycerol (14-methyl-hexadecanoyl, anteiso-C17) + L-serine -> CMP + H+ + Phosphatidylserine (14-methyl-hexadecanoyl, anteiso-C17)  (cytosol)
   Genes: II3_RS24495 or WP_002161647.1 or WP_002158661.1 or II3_RS04450

95. anteisoheptadecanoyl-phosphatidylserine decarboxylase, EC 4.1.1.65
   H+ + Phosphatidylserine (14-methyl-hexadecanoyl, anteiso-C17) -> CO2 + Phosphatidylethanolamine (14-methyl-hexadecanoyl, anteiso-C17)  (cytosol)
   Genes: WP_002160430.1 or II3_RS16495

96. anteisoheptadecanoyl-phosphatidic acid phosphatase, EC 3.1.3.4
   H2O + 1,2-dianteisoheptadecanoyl-sn-glycerol 3-phosphate (14-methyl-hexadecanoyl, anteiso-C17) -> 1,2-Dianteisoheptadecanoyl-sn-glycerol + phosphate  (cytosol)

97. anteisoheptadecanoyl-UDP-glucosyltransferase (monoglucosyl)
   1,2-Dianteisoheptadecanoyl-sn-glycerol + UDPglucose <-> H+ + Monoglucosyl-1,2 dianteisoheptadecanoylglycerol + UDP  (cytosol)
   Genes: II3_RS08750

98. anteisoheptadecanoyl-UDP-glucosyltransferase (diglucosyl)
   Monoglucosyl-1,2 dianteisoheptadecanoylglycerol + UDPglucose <-> Diglucosyl-1,2 dianteisoheptadecanoylglycerol + H+ + UDP  (cytosol)
   Genes: II3_RS08750

99. anteisoheptadecanoyl-Diacylglycerol kinase, EC 2.7.1.107
   1,2-Dianteisoheptadecanoyl-sn-glycerol + ATP -> ADP + H+ + 1,2-dianteisoheptadecanoyl-sn-glycerol 3-phosphate (14-methyl-hexadecanoyl, anteiso-C17)  (cytosol)
   Genes: II3_RS16675 or WP_002160448.1 or WP_002010051.1 or WP_002159296.1

100. isotetradecanoyl-glycerol-3-phosphate O-acyltransferase, EC 2.3.1.15
   Glycerol 3-phosphate + H+ + fa1coa,Iso-C14:0 CoA Isotetradecanoyl-CoA -> 1-isotetradecanoyl-sn-glycerol 3-phosphate (12-methyl-tridecanoyl, iso-C14) + CoA  (cytosol)
   Genes: (WP_002109931.1_A or WP_002160929.1 or WP_002109931.1_B) or (II3_RS18985 and II3_RS20385)

Subsystem: Glycerophospholipid metabolism